Cardiolipin Biosynthesis CL(i-13:0/a-15:0/a-15:0/i-21:0)[rac] (SMP0592463)

Organism: Rattus norvegicus
Category: Metabolite Pathway / Metabolic
Propagated by homology from SMP0364020

Summary:
Cardiolipin (CL) is an important component of the inner mitochondrial membrane where it constitutes about 20% of the total lipid composition. It is essential for the optimal function of numerous enzymes that are involved in mitochondrial energy metabolism (Wikipedia). Cardiolipin biosynthesis occurs mainly in the mitochondria, but there also exists an alternative synthesis route for CDP-diacylglycerol that takes place in the endoplasmic reticulum. This second route may supplement this pathway. All membrane-localized enzymes are coloured dark green in the image. First, dihydroxyacetone phosphate (or glycerone phosphate) from glycolysis is used by the cytosolic enzyme glycerol-3-phosphate dehydrogenase [NAD(+)] to synthesize sn-glycerol 3-phosphate. Second, the mitochondrial outer membrane enzyme glycerol-3-phosphate acyltransferase esterifies an acyl-group to the sn-1 position of sn-glycerol 3-phosphate to form 1-acyl-sn-glycerol 3-phosphate (lysophosphatidic acid or LPA). Third, the enzyme 1-acyl-sn-glycerol-3-phosphate acyltransferase converts LPA into phosphatidic acid (PA or 1,2-diacyl-sn-glycerol 3-phosphate) by esterifying an acyl-group to the sn-2 position of the glycerol backbone. PA is then transferred to the inner mitochondrial membrane to continue cardiolipin synthesis. Fourth, magnesium-dependent phosphatidate cytidylyltransferase catalyzes the conversion of PA into CDP-diacylglycerol. Fifth, CDP-diacylglycerol--glycerol-3-phosphate 3-phosphatidyltransferase synthesizes phosphatidylglycerophosphate (PGP). Sixth, phosphatidylglycerophosphatase and protein-tyrosine phosphatase dephosphorylates PGP to form phosphatidylglycerol (PG). Last, cardiolipin synthase catalyzes the synthesis of cardiolipin by transferring a phosphatidyl group from a second CDP-diacylglycerol to PG. It requires a divalent metal cation cofactor.

References:
PMID 15057822, PMID 22673903, PMID 15489334, PMID 15632090